Cardiolipin Biosynthesis CL(18:1(9Z)/20:4(5Z,8Z,11Z,14Z)/18:2(9Z,11Z)/16:1(9Z)) (SMP0654465)

Organism: Rattus norvegicus
Category: Metabolite Pathway / Metabolic
Propagated by homology from SMP0215605

Summary
Cardiolipin (CL) is an important component of the inner mitochondrial membrane where it constitutes about 20% of the total lipid composition. It is essential for the optimal function of numerous enzymes that are involved in mitochondrial energy metabolism (Wikipedia). Cardiolipin biosynthesis occurs mainly in the mitochondria, but there also exists an alternative synthesis route for CDP-diacylglycerol that takes place in the endoplasmic reticulum. This second route may supplement this pathway. All membrane-localized enzymes are coloured dark green in the image. First, dihydroxyacetone phosphate (or glycerone phosphate) from glycolysis is used by the cytosolic enzyme glycerol-3-phosphate dehydrogenase [NAD(+)] to synthesize sn-glycerol 3-phosphate. Second, the mitochondrial outer membrane enzyme glycerol-3-phosphate acyltransferase esterifies an acyl-group to the sn-1 position of sn-glycerol 3-phosphate to form 1-acyl-sn-glycerol 3-phosphate (lysophosphatidic acid or LPA). Third, the enzyme 1-acyl-sn-glycerol-3-phosphate acyltransferase converts LPA into phosphatidic acid (PA or 1,2-diacyl-sn-glycerol 3-phosphate) by esterifying an acyl-group to the sn-2 position of the glycerol backbone. PA is then transferred to the inner mitochondrial membrane to continue cardiolipin synthesis. Fourth, magnesium-dependent phosphatidate cytidylyltransferase catalyzes the conversion of PA into CDP-diacylglycerol. Fifth, CDP-diacylglycerol--glycerol-3-phosphate 3-phosphatidyltransferase synthesizes phosphatidylglycerophosphate (PGP). Sixth, phosphatidylglycerophosphatase and protein-tyrosine phosphatase dephosphorylates PGP to form phosphatidylglycerol (PG). Last, cardiolipin synthase catalyzes the synthesis of cardiolipin by transferring a phosphatidyl group from a second CDP-diacylglycerol to PG. It requires a divalent metal cation cofactor.

References
PMID 15057822, PMID 22673903, PMID 15489334, PMID 15632090